A KEGG organism pathway
Organism: Xanthomonas campestris pv. campestris 8004 (Prokaryotes > Bacteria > other Gammaproteobacteria > Xanthomonas)
Projected from a reference pathway through KEGG orthologs, so not all of it need apply to this organism.

## Reaction sequence 1
Step 1: UDP => dUDP. dUDP + Thioredoxin disulfide + H2O <=> Thioredoxin + UDP (R02018, EC 1.17.4.1). Catalysed by ribonucleoside-diphosphate reductase alpha chain: XC_4076; ribonucleoside-diphosphate reductase beta chain: XC_4075.
Step 2: dUDP <=> dUTP. ATP + dUDP <=> ADP + dUTP (R02331, EC 2.7.4.6). Catalysed by nucleoside-diphosphate kinase: XC_2203.
Step 3: dUTP => dUMP. dUTP + H2O <=> dUMP + Diphosphate (R02100, EC 3.6.1.23). Catalysed by dUTP diphosphatase: XC_3942.
Step 4: dUMP => dTMP. dUMP + 5,10-Methylenetetrahydrofolate <=> Dihydrofolate + dTMP (R02101, EC 2.1.1.45). Catalysed by thymidylate synthase: XC_3444.
Step 5: dTMP => dTDP. ATP + dTMP <=> ADP + dTDP (R02094, EC 2.7.4.9). Catalysed by dTMP kinase: XC_4020.
Step 6: dTDP <=> dTTP. ATP + dTDP <=> ADP + dTTP (R02093, EC 2.7.4.6). Catalysed by nucleoside-diphosphate kinase: XC_2203.

## Reaction sequence 2
Step 1: UMP <=> UDP. ATP + UMP <=> ADP + UDP (R00158, EC 2.7.4.22). Catalysed by uridylate kinase: XC_2867.
Step 2: UDP <=> UTP. ATP + UDP <=> ADP + UTP (R00156, EC 2.7.4.6). Catalysed by nucleoside-diphosphate kinase: XC_2203.
Step 3: UTP => CTP. ATP + UTP + Ammonia <=> ADP + Orthophosphate + CTP (R00571, EC 6.3.4.2). Catalysed by CTP synthase: XC_2534. Alternatively: ATP + UTP + L-Glutamine + H2O <=> ADP + Orthophosphate + CTP + L-Glutamate (R00573, EC 6.3.4.2). Catalysed by CTP synthase: XC_2534.
Step 4: CTP <=> CDP. ATP + CDP <=> ADP + CTP (R00570, EC 2.7.4.6). Catalysed by nucleoside-diphosphate kinase: XC_2203.

## Reaction sequence 3
Step 1: ADP => dADP. dADP + Thioredoxin disulfide + H2O <=> Thioredoxin + ADP (R02017, EC 1.17.4.1). Catalysed by ribonucleoside-diphosphate reductase alpha chain: XC_4076; ribonucleoside-diphosphate reductase beta chain: XC_4075.
Step 2: dADP => dATP. ATP + dADP <=> ADP + dATP (R01137, EC 2.7.4.6). Catalysed by nucleoside-diphosphate kinase: XC_2203.
Step 3: New starting compound: GDP => dGDP. dGDP + Thioredoxin disulfide + H2O <=> GDP + Thioredoxin (R02019, EC 1.17.4.1). Catalysed by ribonucleoside-diphosphate reductase alpha chain: XC_4076; ribonucleoside-diphosphate reductase beta chain: XC_4075.
Step 4: dGDP => dGTP. ATP + dGDP <=> ADP + dGTP (R01857, EC 2.7.4.6). Catalysed by nucleoside-diphosphate kinase: XC_2203.
Step 5: New starting compound: CDP => dCDP. dCDP + Thioredoxin disulfide + H2O <=> Thioredoxin + CDP (R02024, EC 1.17.4.1). Catalysed by ribonucleoside-diphosphate reductase alpha chain: XC_4076; ribonucleoside-diphosphate reductase beta chain: XC_4075.
Step 6: dCDP <=> dCTP. ATP + dCDP <=> ADP + dCTP (R02326, EC 2.7.4.6). Catalysed by nucleoside-diphosphate kinase: XC_2203.
Step 7: New starting compound: UDP => dUDP. Reaction R02018 (XC_4076, XC_4075), as in step 1 of reaction sequence 1.
Step 8: dUDP <=> dUTP. Reaction R02331 (XC_2203), as in step 2 of reaction sequence 1.

## Reaction sequence 4
Step 1: L-Glutamine => Carbamoyl phosphate. 2 ATP + L-Glutamine + HCO3- + H2O <=> 2 ADP + Orthophosphate + L-Glutamate + Carbamoyl phosphate (R00575, EC 6.3.5.5). Catalysed by carbamoyl-phosphate synthase large subunit: XC_2346; carbamoyl-phosphate synthase small subunit: XC_2348.
Step 2: Carbamoyl phosphate => N-Carbamoyl-L-aspartate. Carbamoyl phosphate + L-Aspartate <=> Orthophosphate + N-Carbamoyl-L-aspartate (R01397, EC 2.1.3.2). Catalysed by aspartate carbamoyltransferase catalytic subunit: XC_1367.
Step 3: N-Carbamoyl-L-aspartate <=> (S)-Dihydroorotate. (S)-Dihydroorotate + H2O <=> N-Carbamoyl-L-aspartate (R01993, EC 3.5.2.3). Catalysed by dihydroorotase: XC_1858.
Step 4: (S)-Dihydroorotate <=> Orotate. (S)-Dihydroorotate + Quinone <=> Orotate + Hydroquinone (R01868, EC 1.3.5.2). Catalysed by dihydroorotate dehydrogenase: XC_2448.
Step 5: Orotate + 5-Phospho-alpha-D-ribose 1-diphosphate <=> Orotidine 5'-phosphate. Orotidine 5'-phosphate + Diphosphate <=> Orotate + 5-Phospho-alpha-D-ribose 1-diphosphate (R01870, EC 2.4.2.10). Catalysed by orotate phosphoribosyltransferase: XC_3931.
Step 6: Orotidine 5'-phosphate => UMP. Orotidine 5'-phosphate <=> UMP + CO2 (R00965, EC 4.1.1.23). Catalysed by orotidine-5'-phosphate decarboxylase: XC_4226.

## Further reactions
* 3-Oxopropanoate => 3-Hydroxypropanoate. 3-Hydroxypropanoate + NADP+ <=> 3-Oxopropanoate + NADPH + H+ (R09289, EC 1.1.1.-). Catalysed by 3-hydroxypropanoate dehydrogenase: XC_0568.
* Uracil => UMP. UMP + Diphosphate <=> Uracil + 5-Phospho-alpha-D-ribose 1-diphosphate (R00966, EC 2.4.2.9). Catalysed by uracil phosphoribosyltransferase: XC_1728.
* UMP => Uridine. UMP + H2O <=> Uridine + Orthophosphate (R00963, EC 3.1.3.5). Catalysed by 5'-nucleotidase: XC_2687; 5'/3'-nucleotidase: XC_2525.
* UMP => Uracil. UMP + H2O <=> Uracil + D-Ribose 5-phosphate (R12955, EC 3.2.2.10). Catalysed by pyrimidine/purine-5'-nucleotide nucleosidase: XC_1620.
* dUMP => dUDP. ATP + dUMP <=> ADP + dUDP (R02098, EC 2.7.4.9). Catalysed by dTMP kinase: XC_4020.
* dUMP => Deoxyuridine. dUMP + H2O <=> Deoxyuridine + Orthophosphate (R02102, EC 3.1.3.5). Catalysed by 5'-nucleotidase: XC_2687; 5'/3'-nucleotidase: XC_2525.
* Deoxyuridine => dUMP. ATP + Deoxyuridine <=> ADP + dUMP (R02099, EC 2.7.1.21). Catalysed by thymidine kinase: XC_4235.
* dTMP => Thymidine. dTMP + H2O <=> Thymidine + Orthophosphate (R01569, EC 3.1.3.5). Catalysed by 5'-nucleotidase: XC_2687; 5'/3'-nucleotidase: XC_2525.
* Thymidine => dTMP. ATP + Thymidine <=> ADP + dTMP (R01567, EC 2.7.1.21). Catalysed by thymidine kinase: XC_4235.
* dTMP => Thymine. dTMP + H2O <=> Thymine + 2-Deoxy-D-ribose 1-phosphate (R12956, EC 3.2.2.10). Catalysed by pyrimidine/purine-5'-nucleotide nucleosidase: XC_1620.
* dTTP => dTMP. dTTP + H2O <=> dTMP + Diphosphate (R11323, EC 3.6.1.9, 3.6.1.-). Catalysed by nucleoside triphosphate diphosphatase: XC_1228; nucleoside triphosphate pyrophosphatase: XC_1506.
* UTP => UMP. UTP + H2O <=> UMP + Diphosphate (R00662, EC 3.6.1.9, 3.6.1.-). Catalysed by nucleoside triphosphate diphosphatase: XC_1228; nucleoside triphosphate pyrophosphatase: XC_1506; UTP pyrophosphatase: XC_2939.
* CTP => CMP. CTP + H2O <=> CMP + Diphosphate (R00515, EC 3.6.1.9, 3.6.1.-). Catalysed by nucleoside triphosphate diphosphatase: XC_1228; nucleoside triphosphate pyrophosphatase: XC_1506.
* CMP => Cytosine. CMP + H2O <=> Cytosine + D-Ribose 5-phosphate (R00510, EC 3.2.2.10). Catalysed by pyrimidine/purine-5'-nucleotide nucleosidase: XC_1620.
* Cytosine => Uracil. Cytosine + H2O <=> Uracil + Ammonia (R00974, EC 3.5.4.1). Catalysed by cytosine/creatinine deaminase: XC_0670.
* CMP => Cytidine. CMP + H2O <=> Cytidine + Orthophosphate (R00511, EC 3.1.3.5). Catalysed by 5'-nucleotidase: XC_2687; 5'/3'-nucleotidase: XC_2525.
* CMP <=> CDP. ATP + CMP <=> ADP + CDP (R00512, EC 2.7.4.25). Catalysed by CMP/dCMP kinase: XC_1923.
* dCMP => dUMP. dCMP + H2O <=> dUMP + Ammonia (R01663, EC 3.5.4.12). Catalysed by dCMP deaminase: XC_0132.
* dCMP => Deoxycytidine. dCMP + H2O <=> Deoxycytidine + Orthophosphate (R01664, EC 3.1.3.5). Catalysed by 5'-nucleotidase: XC_2687; 5'/3'-nucleotidase: XC_2525.
* dCMP <=> dCDP. ATP + dCMP <=> ADP + dCDP (R01665, EC 2.7.4.25). Catalysed by CMP/dCMP kinase: XC_1923.
* 2'-Deoxy-5-hydroxymethylcytidine-5'-diphosphate => 2'-Deoxy-5-hydroxymethylcytidine-5'-triphosphate. 2'-Deoxy-5-hydroxymethylcytidine-5'-diphosphate + ATP <=> 2'-Deoxy-5-hydroxymethylcytidine-5'-triphosphate + ADP (R00139, EC 2.7.4.6). Catalysed by nucleoside-diphosphate kinase: XC_2203.
* dCTP => dUTP. dCTP + H2O <=> dUTP + Ammonia (R02325, EC 3.5.4.13). Catalysed by dCTP deaminase: XC_1548.
* 5-Methylcytosine => Thymine. 5-Methylcytosine + H2O <=> Thymine + Ammonia (R01411, EC 3.5.4.1). Catalysed by cytosine/creatinine deaminase: XC_0670.
* 3'-UMP => Uridine. 3'-UMP + H2O <=> Uridine + Orthophosphate (R01877, EC 3.1.3.6). Catalysed by 5'/3'-nucleotidase: XC_2525.
* 3'-CMP => Cytidine. 3'-CMP + H2O <=> Cytidine + Orthophosphate (R02370, EC 3.1.3.6). Catalysed by 5'/3'-nucleotidase: XC_2525.

## Compounds on the reference map, across all species
UDP; DNA; RNA; CMP; CTP; L-Glutamine; UTP; Urea; beta-Alanine; UMP; Uracil; CDP; 5-Phospho-alpha-D-ribose 1-diphosphate; Carbamoyl phosphate; Thymine; Thymidine; 3-Oxopropanoate; dCMP; Orotate; Uridine; (S)-Dihydroorotate; dTDP; dTMP; dUMP; Cytosine; Malonate; 5,6-Dihydrouracil; N-Carbamoyl-L-aspartate; dCTP; dTTP; dUTP; Cytidine; Deoxyuridine; 2-Deoxy-D-ribose 1-phosphate; dCDP; Barbiturate; Deoxycytidine; 3',5'-Cyclic CMP; 3-Hydroxypropanoate; Orotidine 5'-phosphate; Pseudouridine 5'-phosphate; (R)-3-Amino-2-methylpropanoate; dUDP; 3'-UMP; Carbamate; Pseudouridine; Methylmalonate; 2',3'-Cyclic CMP; 2',3'-Cyclic UMP; 5-Methylcytosine; 3-Ureidopropionate; 5-Hydroxymethyldeoxycytidylate; 5-Methylbarbiturate; 3'-CMP; P1,P4-Bis(5'-uridyl) tetraphosphate; 2'-Deoxy-5-hydroxymethylcytidine-5'-diphosphate; 2'-Deoxy-5-hydroxymethylcytidine-5'-triphosphate; 3-Oxo-3-ureidopropanoate; (Z)-3-Ureidoacrylate peracid; (Z)-3-Peroxyaminoacrylate; Aminoacrylate; Ureidoacrylate; 3-Oxo-3-ureidoisobutyrate; (R)-5,6-Dihydrothymine; (R)-3-Ureidoisobutyrate; 3',5'-Cyclic UMP

This pathway is Pyrimidine metabolism - Xanthomonas campestris pv. campestris 8004.
KEGG pathway xcb00240
Class: Metabolism > Nucleotide metabolism

## Modules complete in this genome
* Pyrimidine ribonucleotide biosynthesis, UMP => UDP/UTP,CDP/CTP (M00052)
* Deoxyribonucleotide biosynthesis, ADP/GDP/CDP/UDP => dATP/dGTP/dCTP/dUTP (M00053)
* Pyrimidine deoxyribonucleotide biosynthesis, UDP => dTTP (M00938)

## Related pathways
* Pentose phosphate pathway; Arginine biosynthesis; Alanine, aspartate and glutamate metabolism; Valine, leucine and isoleucine degradation; beta-Alanine metabolism
